# Cardiolipin Biosynthesis CL(i-13:0/18:2(9Z,11Z)/a-21:0/i-17:0)[rac] (SMP0407534)

Organism: Mus musculus
Category: Metabolite Pathway / Metabolic

## Description
Cardiolipin (CL) is an important component of the inner mitochondrial membrane where it constitutes about 20% of the total lipid composition. It is essential for the optimal function of numerous enzymes that are involved in mitochondrial energy metabolism (Wikipedia). Cardiolipin biosynthesis occurs mainly in the mitochondria, but there also exists an alternative synthesis route for CDP-diacylglycerol that takes place in the endoplasmic reticulum. This second route may supplement this pathway. All membrane-localized enzymes are coloured dark green in the image. First, dihydroxyacetone phosphate (or glycerone phosphate) from glycolysis is used by the cytosolic enzyme glycerol-3-phosphate dehydrogenase [NAD(+)] to synthesize sn-glycerol 3-phosphate. Second, the mitochondrial outer membrane enzyme glycerol-3-phosphate acyltransferase esterifies an acyl-group to the sn-1 position of sn-glycerol 3-phosphate to form 1-acyl-sn-glycerol 3-phosphate (lysophosphatidic acid or LPA). Third, the enzyme 1-acyl-sn-glycerol-3-phosphate acyltransferase converts LPA into phosphatidic acid (PA or 1,2-diacyl-sn-glycerol 3-phosphate) by esterifying an acyl-group to the sn-2 position of the glycerol backbone. PA is then transferred to the inner mitochondrial membrane to continue cardiolipin synthesis. Fourth, magnesium-dependent phosphatidate cytidylyltransferase catalyzes the conversion of PA into CDP-diacylglycerol. Fifth, CDP-diacylglycerol--glycerol-3-phosphate 3-phosphatidyltransferase synthesizes phosphatidylglycerophosphate (PGP). Sixth, phosphatidylglycerophosphatase and protein-tyrosine phosphatase dephosphorylates PGP to form phosphatidylglycerol (PG). Last, cardiolipin synthase catalyzes the synthesis of cardiolipin by transferring a phosphatidyl group from a second CDP-diacylglycerol to PG. It requires a divalent metal cation cofactor.

## References
PMID 3027100, PMID 3755721, PMID 3015943, PMID 1721057, PMID 16682971, PMID 16141072